filtered-Reactions.tbl (DriesClose/Validation-PaRMMoSaHN): ethanolamine utilization
Organism: an organism or community that the file does not name
19 reactions and 8 genes.

1. acetyl-CoA:phosphate acetyltransferase, EC 2.3.1.8
   Phosphate + Acetyl-CoA <=> CoA + Acetylphosphate  (cytosol)
   Genes: EABAIN_08950

2. ATP:acetate phosphotransferase, EC 2.7.2.1
   ATP + Acetate <=> ADP + Acetylphosphate  (cytosol)
   Genes: EABAIN_11190 or EABAIN_11195

3. Ethanol:NAD+ oxidoreductase, EC 1.1.1.1
   NAD + Ethanol <=> H+ + NADH + Acetaldehyde  (cytosol)
   Genes: EABAIN_11850

4. Glycerol:NAD+ oxidoreductase, EC 1.1.1.1
   NAD + Glycerol <=> H+ + NADH + D-Glyceraldehyde  (cytosol)
   Genes: EABAIN_01540 or EABAIN_01890 or EABAIN_06590 or EABAIN_10490 or EABAIN_11850

5. Retinol:NAD+ oxidoreductase, EC 1.1.1.1
   NAD + Retinol <=> H+ + NADH + Retinal  (cytosol)
   Genes: EABAIN_11850

6. Propane-1,3-diol:NAD+ 1-oxidoreductase, EC 1.1.1.1
   H+ + NADH + Propanal <=> NAD + Optal  (cytosol)
   Genes: EABAIN_11850

7. Phenylethylalcohol:NAD+ oxidoreductase, EC 1.1.1.1
   NAD + 2-phenylethanol <=> H+ + NADH + alpha-Tolualdehyde  (cytosol)
   Genes: EABAIN_11850

8. 4-Hydroxyphenylethanol:NAD+ oxidoreductase, EC 1.1.1.1
   NAD + Tyrosol <=> H+ + NADH + 4-Hydroxyphenylacetaldehyde  (cytosol)
   Genes: EABAIN_11850

9. rxn03282, EC 1.1.1.1
   NAD + 5beta-Cholestane-3alpha,7alpha,26-triol <=> H+ + NADH + 3alpha,7alpha-Dihydroxy-5beta-cholestan-26-al  (cytosol)
   Genes: EABAIN_11850

10. 3,4-Dihydroxyphenylethyleneglycol:NAD+ oxidoreductase, EC 1.1.1.1
   NAD + 3,4-Dihydroxyphenylethyleneglycol <=> H+ + NADH + 3,4-Dihydroxymandelaldehyde  (cytosol)
   Genes: EABAIN_11850

11. 3-Methylbutanol:NAD(P) oxidoreductase, EC 1.1.1.1
   NAD + Isoamyl alcohol <=> H+ + NADH + 3-Methylbutanal  (cytosol)
   Genes: EABAIN_11850

12. 1-hydroxymethylnaphthalene:NAD+ oxidoreductase, EC 1.1.1.1
   NAD + 1-Naphthalenemethanol <=> H+ + NADH + 1-Naphthaldehyde  (cytosol)
   Genes: EABAIN_11850

13. (2-naphthyl)methanol:NAD+ oxidoreductase, EC 1.1.1.1
   NAD + (2-Naphthyl)methanol <=> H+ + NADH + 2-Naphthaldehyde  (cytosol)
   Genes: EABAIN_11850

14. Trichloroethanol:NAD+ oxidoreductase, EC 1.1.1.1
   H+ + NADH + Chloral hydrate => H2O + NAD + Trichloroethanol  (cytosol)
   Genes: EABAIN_11850

15. alcophosphamide:NAD+ oxidoreductase, EC 1.1.1.1
   H+ + NADH + Aldophosphamide <=> NAD + Alcophosphamide  (cytosol)
   Genes: EABAIN_11850

16. 2-phenyl-1,3-propanediol monocarbamate:NAD+ oxidoreductase, EC 1.1.1.1
   NAD + 2-Phenyl-1,3-propanediol monocarbamate <=> H+ + NADH + 3-Carbamoyl-2-phenylpropionaldehyde  (cytosol)
   Genes: EABAIN_11850

17. 4-hydroxy-5-phenyltetrahydro-1,3-oxazin-2-one:NAD+ oxidoreductase, EC 1.1.1.1
   NAD + 4-Hydroxy-5-phenyltetrahydro-1,3-oxazin-2-one <=> H+ + NADH + 5-Phenyl-1,3-oxazinane-2,4-dione  (cytosol)
   Genes: EABAIN_11850

18. trans-3-Chloro-2-propene-1-ol:NAD+ oxidoreductase, EC 1.1.1.1
   NAD + trans-3-Chloro-2-propene-1-ol <=> H+ + NADH + 3-Chloroallyl aldehyde  (cytosol)
   Genes: EABAIN_11850

19. cis-3-Chloro-2-propene-1-ol:NAD+ oxidoreductase, EC 1.1.1.1
   NAD + cis-3-Chloro-2-propene-1-ol <=> H+ + NADH + cis-3-Chloroallyl aldehyde  (cytosol)
   Genes: EABAIN_11850